Cardiolipin Biosynthesis CL(18:2(9Z,12Z)/16:1(9Z)/18:2(9Z,12Z)/18:2(9Z,11Z)) (PW300498)

Organism: Mus musculus
Category: Metabolic
Propagated by homology from PW218790

Summary
Cardiolipin (CL) is an important component of the inner mitochondrial membrane where it constitutes about 20% of the total lipid composition. It is essential for the optimal function of numerous enzymes that are involved in mitochondrial energy metabolism (Wikipedia). Cardiolipin biosynthesis occurs mainly in the mitochondria, but there also exists an alternative synthesis route for CDP-diacylglycerol that takes place in the endoplasmic reticulum. This second route may supplement this pathway. All membrane-localized enzymes are coloured dark green in the image. First, dihydroxyacetone phosphate (or glycerone phosphate) from glycolysis is used by the cytosolic enzyme glycerol-3-phosphate dehydrogenase [NAD(+)] to synthesize sn-glycerol 3-phosphate. Second, the mitochondrial outer membrane enzyme glycerol-3-phosphate acyltransferase esterifies an acyl-group to the sn-1 position of sn-glycerol 3-phosphate to form 1-acyl-sn-glycerol 3-phosphate (lysophosphatidic acid or LPA). Third, the enzyme 1-acyl-sn-glycerol-3-phosphate acyltransferase converts LPA into phosphatidic acid (PA or 1,2-diacyl-sn-glycerol 3-phosphate) by esterifying an acyl-group to the sn-2 position of the glycerol backbone. PA is then transferred to the inner mitochondrial membrane to continue cardiolipin synthesis. Fourth, magnesium-dependent phosphatidate cytidylyltransferase catalyzes the conversion of PA into CDP-diacylglycerol. Fifth, CDP-diacylglycerol--glycerol-3-phosphate 3-phosphatidyltransferase synthesizes phosphatidylglycerophosphate (PGP). Sixth, phosphatidylglycerophosphatase and protein-tyrosine phosphatase dephosphorylates PGP to form phosphatidylglycerol (PG). Last, cardiolipin synthase catalyzes the synthesis of cardiolipin by transferring a phosphatidyl group from a second CDP-diacylglycerol to PG. It requires a divalent metal cation cofactor.

Proteins
Glycerol-3-phosphate dehydrogenase [NAD(+)], cytoplasmic (Gpd1, P13707); Glycerol-3-phosphate dehydrogenase [NAD(+)], cytoplasmic (Gpd1, Q5DTS5); 1-Acyl-sn-glycerol-3-phosphate acyltransferase epsilon (Agpat5, Q9D1E8); 1-acyl-sn-glycerol-3-phosphate acyltransferase epsilon (Agpat5, Q8CGN6); Phosphatidate cytidylyltransferase 2 (Cds2, Q99L43); Phosphatidate cytidylyltransferase 2 (Cds2, Q6NSU1); CDP-diacylglycerol--glycerol-3-phosphate 3-phosphatidyltransferase, mitochondrial (Pgs1, Q8BHF7); CDP-diacylglycerol--glycerol-3-phosphate 3-phosphatidyltransferase, mitochondrial (Pgs1, Q8R4R7); Phosphatidylglycerophosphatase and protein-tyrosine phosphatase 1 (Ptpmt1, Q66GT5); Phosphatidylglycerophosphatase and protein-tyrosine phosphatase 1 (Ptpmt1, Q9D622); Glycerol-3-phosphate acyltransferase; Cardiolipin synthase

Genes in the diagram
Gpam, Crls1

Metabolites
CDP-DG(18:2(9Z,12Z)/16:1(9Z)); Coenzyme A; Cytidine monophosphate; Cytidine triphosphate; Dihydroxyacetone phosphate; Glycerol 3-phosphate; Hydrogen Ion; Linoleoyl-CoA; LysoPA(18:2(9Z,12Z)/0:0); NAD; NADH; PA(18:2(9Z,12Z)/16:1(9Z)); Palmitoleyl-CoA; PG(16:0/16:0); PGP(18:2(9Z,12Z)/16:1(9Z)); Phosphate; Pyrophosphate; Water

Reactions among these elements
1. Dihydroxyacetone phosphate + NADH => Glycerol 3-phosphate + NAD; catalysed by Glycerol-3-phosphate dehydrogenase [NAD(+)], cytoplasmic (Gpd1)
2. Linoleoyl-CoA + Glycerol 3-phosphate => Coenzyme A + LysoPA(18:2(9Z,12Z)/0:0); catalysed by Glycerol-3-phosphate acyltransferase (Gpam), glycerol-3-phosphate acyltransferase
3. LysoPA(18:2(9Z,12Z)/0:0) + Palmitoleyl-CoA => PA(18:2(9Z,12Z)/16:1(9Z)) + Coenzyme A; catalysed by 1-Acyl-sn-glycerol-3-phosphate acyltransferase epsilon (Agpat5)
4. Cytidine triphosphate + PA(18:2(9Z,12Z)/16:1(9Z)) => Pyrophosphate + CDP-DG(18:2(9Z,12Z)/16:1(9Z)); catalysed by Phosphatidate cytidylyltransferase 2 (Cds2)
5. CDP-DG(18:2(9Z,12Z)/16:1(9Z)) + Glycerol 3-phosphate => PGP(18:2(9Z,12Z)/16:1(9Z)) + Cytidine monophosphate; catalysed by CDP-diacylglycerol--glycerol-3-phosphate 3-phosphatidyltransferase, mitochondrial (Pgs1)